# Cardiolipin Biosynthesis CL(14:0/15:1(9Z)/16:1(11Z)/25:1(9Z)) (PW008922)

Organism: Saccharomyces cerevisiae S288C
Source: YMDB

## Proteins
Probable 1-acyl-sn-glycerol-3-phosphate acyltransferase (SLC1, YDL052C, P33333); Glycerol-3-phosphate O-acyltransferase 1 (GPT1, YBL011W, P32784); Glycerol-3-phosphate O-acyltransferase 2 (GPT2, YKR067W, P36148); Lysophospholipid acyltransferase (ALE1, YOR175C, Q08548); CDP-diacylglycerol--glycerol-3-phosphate 3-phosphatidyltransferase (PGS1, YCL004W, P25578); Phosphatidate cytidylyltransferase (CDS1, YBR029C, P38221); Cardiolipin synthase (CRD1, YDL142C, Q07560); Lipase 5 (TGL5, YOR081C, Q12043); Lipase 4 (TGL4, YKR089C, P36165); Phosphatidylglycerophosphatase GEP4, mitochondrial (GEP4, YHR100C, P38812); Taz1p (N1NWI7); Cld1p (N1P9W4); Mitochondrial distribution and morphology protein 35 (MDM35, YKL053C-A, O60200); Mitochondrial distribution and morphology protein 10 (MDM10, YAL010C, P18409); Maintenance of mitochondrial morphology protein 1 (MMM1, YLL006W, P41800); Mitochondrial distribution and morphology protein 34 (MDM34, YGL219C, P53083); Phosphatidate cytidylyltransferase, mitochondrial (TAM41, YGR046W, P53230); Protein UPS1, mitochondrial (UPS1, YLR193C, Q05776); Lysophosphatidic acid:oleoyl-CoA acyltransferase 1 (LOA1, YPR139C, Q06508); Mitochondrial distribution and morphology protein 12 (MDM12, YOL009C, Q92328)

## Metabolites
Coenzyme A; Glycerol 3-phosphate; Pyrophosphate; LPA(16:0/0:0); Cytidine triphosphate; Palmityl-CoA; Dihydroxyacetone phosphate; Cytidine monophosphate; NADPH; NADP; hexadec-2-enoyl-CoA; palmitoyl-CoA; hydron; water; phosphate; PA(16:0/16:1(9Z)); CL(14:0/15:1(9Z)/16:1(11Z)/25:1(9Z)); 1-MLCL(0:0/16:0/16:0/16:0); 2-MLCL(16:0/16:0/16:0/0:0); CDP-DG(14:0/15:1(9Z)); CDP-DG(16:1(11Z)/25:1(9Z)); PA(14:0/15:1(9Z)); PGP(16:0/16:0); PG(16:0/16:0); Glycerone phosphate

## Reactions of these enzymes among the pathway's metabolites
1. PA(14:0/15:1(9Z)) + Hydrogen Ion + Cytidine triphosphate => Pyrophosphate + CDP-DG(14:0/15:1(9Z)); enzyme: Phosphatidate cytidylyltransferase (CDS1), Phosphatidate cytidylyltransferase, mitochondrial (TAM41)
2. CDP-DG(14:0/15:1(9Z)) + Glycerol 3-phosphate => PGP(16:0/16:0) + Hydrogen Ion + Cytidine monophosphate; enzyme: CDP-diacylglycerol--glycerol-3-phosphate 3-phosphatidyltransferase (PGS1)
3. PGP(16:0/16:0) + water => phosphate + PG(16:0/16:0); enzyme: Phosphatidylglycerophosphatase GEP4, mitochondrial (GEP4)
4. PG(16:0/16:0) + CDP-DG(16:1(11Z)/25:1(9Z)) => Cytidine monophosphate + Hydrogen Ion + CL(14:0/15:1(9Z)/16:1(11Z)/25:1(9Z)); enzyme: Cardiolipin synthase (CRD1)
5. CL(14:0/15:1(9Z)/16:1(11Z)/25:1(9Z)) => 1-MLCL(0:0/16:0/16:0/16:0); enzyme: Cld1p (N1P9W4)
6. 2-MLCL(16:0/16:0/16:0/0:0) => CL(14:0/15:1(9Z)/16:1(11Z)/25:1(9Z)); enzyme: Taz1p (N1NWI7)